AGORA2 Staphylococcus aureus O46: Vitamin B2 metabolism
Organism: Staphylococcus aureus O46
14 reactions and 13 genes.

- D-ribulose 5-phosphate(2-) -> 3,4-dihydroxy-2-butanone 4-phosphate + Formate + H+ in the cytosol. 3,4-Dihydroxy-2-butanone-4-phosphate synthase (EC 4.1.99.12), encoded by 948563.3.1950_6.peg. MetaNetX MNXR26412.
- 4-(1-D-Ribitylamino)-5-aminouracil + 3,4-dihydroxy-2-butanone 4-phosphate -> 6,7-Dimethyl-8-(1-D-ribityl)lumazine + 2 H2O + phosphate in the cytosol. riboflavin synthase (EC 2.5.1.9), encoded by 948563.3.1951_8.peg. MetaNetX MNXR82301.
- 2 6,7-Dimethyl-8-(1-D-ribityl)lumazine -> 4-(1-D-Ribitylamino)-5-aminouracil + Riboflavin in the cytosol. riboflavin synthase (EC 2.5.1.9), encoded by 948563.3.1949_12.peg. MetaNetX MNXR84099.
- ATP + Riboflavin -> ADP + FMN + H+ in the cytosol. Riboflavin Kinase (EC 2.7.1.26), encoded by 948563.3.29_17_19.peg. KEGG R00549; MetaNetX MNXR103429.
- ATP + FMN + H+ -> FAD + Diphosphate in the cytosol. FMN Adenylyltransferase (EC 2.7.7.2), encoded by 948563.3.29_17_19.peg. Rhea 17240; KEGG R00161; MetaNetX MNXR95501.
- FMN + H+ + NADH -> Reduced FMN + NAD+ in the cytosol. FMN reductase (EC 1.5.1.29), encoded by SAO46_RS01855. MetaNetX MNXR69003.
- 2,5-Diamino-6-(ribosylamino)-4-(3H)-pyrimidinone 5-phosphate + H2O + H+ -> 5-Amino-6-(5-phosphoribosylamino)uracil + Ammonium in the cytosol. diaminohydroxyphosphoribosylaminopryrimidine deaminase (25drapp) (EC 3.5.4.26), encoded by 948563.3.1948_2_5.peg.
- 5-Amino-6-(5-phosphoribosylamino)uracil + H+ + NADPH -> 5-Amino-6-(5-phosphoribitylamino)uracil + NADP+ in the cytosol. 5-amino-6-(5-phosphoribosylamino)uracil reductase (EC 1.1.1.193), encoded by 948563.3.1948_2_5.peg. MetaNetX MNXR745.
- 5-Amino-6-(5-phosphoribitylamino)uracil + H2O -> 4-(1-D-Ribitylamino)-5-aminouracil + phosphate in the cytosol. pyrimidine phosphatase (EC 3.1.3.-), encoded by 948563.3.246.peg. MetaNetX MNXR4352.
- 4 Fe2+ + 4 H+ + O2 -> 4 Fe3+ + 2 H2O in the cytosol. Ferroxidase (EC 1.16.3.1), encoded by SAO46_RS11220. MetaNetX MNXR2250.
- GTP + 3 H2O -> 2,5-Diamino-6-hydroxy-4-(5-phosphoribosylamino)-pyrimidine + Formate + 2 H+ + Diphosphate in the cytosol. GTP cyclohydrolase II (EC 3.5.4.25), encoded by 948563.3.1950_6.peg. MetaNetX MNXR2835.
- 2,5-Diamino-6-hydroxy-4-(5-phosphoribosylamino)-pyrimidine + H2O + H+ -> 5-Amino-6-(5-phosphoribosylamino)uracil + Ammonium in the cytosol. diaminohydroxyphosphoribosylaminopyrimidine deaminase (EC 3.5.4.26), encoded by SAO46_RS09105 and SAO46_RS09105. MetaNetX MNXR82287.
- ATP + GTP -> AMP + Guanosine 3-diphosphate 5-triphosphate + H+ in the cytosol. GTP diphosphokinase (EC 2.7.6.5), encoded by SAO46_RS08395 or (SAO46_RS13190 or SAO46_RS04965). MetaNetX MNXR69192.
- H2O + NMN -> phosphate + N-Ribosylnicotinamide in the cytosol. 5-Nucleotidase (dTMP) (EC 3.1.3.35, 3.1.3.5, 3.1.3.89), encoded by SAO46_RS00140. MetaNetX MNXR15016.

Genes: 948563.3.1948_2_5.peg, 948563.3.1950_6.peg, SAO46_RS09105, SAO46_RS11220, 948563.3.29_17_19.peg, SAO46_RS01855, SAO46_RS08395, SAO46_RS13190, SAO46_RS04965, SAO46_RS00140, 948563.3.246.peg, 948563.3.1951_8.peg, 948563.3.1949_12.peg